One subsystem of Cupriavidus_necator_Comp2GPR (vttresearch/Comp2GPR), a genome-scale metabolic model of Cupriavidus necator: 3 reactions and 1 gene.
The model file names no subsystems; reactions are grouped by the subsystem or pathway that their identifiers have in BiGG, VMH, KEGG or MetaCyc, so a group may be only a fragment of its pathway.

1. NAPHTHOATE-SYN-RXN, EC 4.1.3.36
   H+ + 4-(2'-carboxyphenyl)-4-oxobutyryl-CoA -> H2O + 1,4-dihydroxy-2-naphthoyl-CoA  (cytosol)
   Genes: menB

2. 2-OCTAPRENYLPHENOL-HYDROX-RXN-AN, EC 1.14.13.240
   2-octaprenylphenol + 2 ATP + NAD+ + 3 H2O -> 3-(all-trans-octaprenyl)benzene-1,2-diol + 2 phosphate + 2 ADP + 3 H+ + NADH  (cytosol)

3. 2-OCTAPRENYLPHENOL-HYDROX-RXN, EC 1.14.13.240
   2-octaprenylphenol + oxygen + H+ + NADPH -> 3-(all-trans-octaprenyl)benzene-1,2-diol + NADP+ + H2O  (cytosol)

Subsystem: Ubiquinone and other terpenoid-quinone biosynthesis